# Cardiolipin Biosynthesis CL(i-12:0/i-17:0/a-21:0/i-22:0)[rac] (PW474080)

Organism: Homo sapiens
Category: Metabolic

## Description
Cardiolipin (CL) is an important component of the inner mitochondrial membrane where it constitutes about 20% of the total lipid composition. It is essential for the optimal function of numerous enzymes that are involved in mitochondrial energy metabolism (Wikipedia). Cardiolipin biosynthesis occurs mainly in the mitochondria, but there also exists an alternative synthesis route for CDP-diacylglycerol that takes place in the endoplasmic reticulum. This second route may supplement this pathway. All membrane-localized enzymes are coloured dark green in the image. First, dihydroxyacetone phosphate (or glycerone phosphate) from glycolysis is used by the cytosolic enzyme glycerol-3-phosphate dehydrogenase [NAD(+)] to synthesize sn-glycerol 3-phosphate. Second, the mitochondrial outer membrane enzyme glycerol-3-phosphate acyltransferase esterifies an acyl-group to the sn-1 position of sn-glycerol 3-phosphate to form 1-acyl-sn-glycerol 3-phosphate (lysophosphatidic acid or LPA). Third, the enzyme 1-acyl-sn-glycerol-3-phosphate acyltransferase converts LPA into phosphatidic acid (PA or 1,2-diacyl-sn-glycerol 3-phosphate) by esterifying an acyl-group to the sn-2 position of the glycerol backbone. PA is then transferred to the inner mitochondrial membrane to continue cardiolipin synthesis. Fourth, magnesium-dependent phosphatidate cytidylyltransferase catalyzes the conversion of PA into CDP-diacylglycerol. Fifth, CDP-diacylglycerol--glycerol-3-phosphate 3-phosphatidyltransferase synthesizes phosphatidylglycerophosphate (PGP). Sixth, phosphatidylglycerophosphatase and protein-tyrosine phosphatase dephosphorylates PGP to form phosphatidylglycerol (PG). Last, cardiolipin synthase catalyzes the synthesis of cardiolipin by transferring a phosphatidyl group from a second CDP-diacylglycerol to PG. It requires a divalent metal cation cofactor.

## Reactions among these elements
1. Dihydroxyacetone phosphate + NADH => Glycerol 3-phosphate + NAD; catalyst: Glycerol-3-phosphate dehydrogenase [NAD(+)], cytoplasmic (GPD1)
2. Isododecanoyl-CoA + Glycerol 3-phosphate => Coenzyme A + LysoPA(i-12:0/0:0); catalyst: Glycerol-3-phosphate acyltransferase (GPAM)
3. LysoPA(i-12:0/0:0) + Isoheptadecanoyl-CoA => PA(i-12:0/i-17:0) + Coenzyme A; catalyst: 1-Acyl-sn-glycerol-3-phosphate acyltransferase epsilon (AGPAT5)
4. Cytidine triphosphate + PA(i-12:0/i-17:0) => Pyrophosphate + CDP-DG(i-12:0/i-17:0); catalyst: Phosphatidate cytidylyltransferase 2 (CDS2)
5. CDP-DG(i-12:0/i-17:0) + Glycerol 3-phosphate => PGP(i-12:0/i-17:0) + Cytidine monophosphate; catalyst: CDP-diacylglycerol--glycerol-3-phosphate 3-phosphatidyltransferase, mitochondrial (PGS1)

## Proteins
Glycerol-3-phosphate dehydrogenase [NAD(+)], cytoplasmic (GPD1, P21695); 1-Acyl-sn-glycerol-3-phosphate acyltransferase epsilon (AGPAT5, Q9NUQ2); Phosphatidate cytidylyltransferase 2 (CDS2, O95674); CDP-diacylglycerol--glycerol-3-phosphate 3-phosphatidyltransferase, mitochondrial (PGS1, Q32NB8); Phosphatidylglycerophosphatase and protein-tyrosine phosphatase 1 (PTPMT1, Q8WUK0); Cardiolipin synthase (CRLS1, Q9UJA2); Glycerol-3-phosphate acyltransferase

## Genes in the diagram
GPAM

## Metabolites
CDP-DG(a-21:0/i-22:0); CDP-DG(i-12:0/i-17:0); Coenzyme A; Cytidine monophosphate; Cytidine triphosphate; Dihydroxyacetone phosphate; Glycerol 3-phosphate; Hydrogen Ion; Isododecanoyl-CoA; Isoheptadecanoyl-CoA; LysoPA(i-12:0/0:0); NAD; NADH; PA(i-12:0/i-17:0); PG(16:0/16:0); PGP(i-12:0/i-17:0); Phosphate; Pyrophosphate; Water

## References
PMID 16678169, PMID 21173190, PMID 22409430, PMID 16460752